EMBL GEMs Staphylococcus simulans FDAARGOS 124: Glycine and Serine Metabolism
Organism: Staphylococcus simulans FDAARGOS 124
6 reactions and 10 genes.
The model file names no subsystems; reactions are grouped by the subsystem or pathway that their identifiers have in BiGG, VMH, KEGG or MetaCyc, so a group may be only a fragment of its pathway.

- L-Serine + 5,6,7,8-Tetrahydrofolate ⇌ Glycine + H2O + 5,10-Methylenetetrahydrofolate in the cytosol. Glycine hydroxymethyltransferase, reversible (EC 2.1.2.1), encoded by glyA [WP_002481793_1].
- Acetyl-CoA + Glycine ⇌ L-2-Amino-3-oxobutanoate + Coenzyme A in the cytosol. Glycine C-acetyltransferase (EC 2.3.1.37), encoded by kbl [WP_023016308_1].
- ATP + (R)-Glycerate → D-Glycerate 2-phosphate + ADP + H+ in the cytosol. Glycerate kinase (EC 2.7.1.31), encoded by WP_061054754.1 or WP_061055102.1.
- 3-Phospho-D-glycerate + Nicotinamide adenine dinucleotide → 3-Phosphohydroxypyruvate + H+ + Nicotinamide adenine dinucleotide - reduced in the cytosol. Phosphoglycerate dehydrogenase (EC 1.1.1.95), encoded by WP_002481199.1 or MUA87_RS04965 [WP_037556602_1].
- 3-Phosphohydroxypyruvate + L-Glutamate → 2-Oxoglutarate + O-Phospho-L-serine in the cytosol. Phosphoserine transaminase (EC 2.6.1.52), no gene assigned.
- L-Serine → Ammonium + Pyruvate in the cytosol. L-serine deaminase (EC 4.3.1.19), encoded by (sdaAA [WP_002479815_1] and sdaAB [WP_002479816_1]) or (WP_002480660.1 and WP_061054765.1).